Sulfur metabolism in Bacillus cereus (strain AH187)
Subsystem of Path2Models BMID000000141172, a genome-scale metabolic model of Bacillus cereus (strain AH187). It holds 13 reactions and 19 genes.
The model assigns no subsystems; reactions are grouped by the KEGG pathway of their KEGG reaction, so a group may be only a fragment of its pathway. Arrows are two-way because the pipeline did not curate directions.

- acetate + L-cysteine zwitterion <-> O-acetyl-L-serine zwitterion + hydrogen sulfide in the intracellular. O3-acetyl-L-serine:hydrogen-sulfide 2-amino-2-carboxyethyltransferase (EC 2.5.1.47, 2.5.1.49, 2.5.1.65, 4.2.99.8), encoded by BCAH187_A0079 or BCAH187_A1954 or BCAH187_A4506 or MetaCyc_GHXM_2937_MONOMER or MetaCyc_GHXM_77_MONOMER or MetaCyc_GHXM_1908_MONOMER.
- CoA + O-acetyl-L-serine zwitterion <-> acetyl-CoA(4-) + L-serine in the intracellular. acetyl-CoA:L-serine O-acetyltransferase (EC 2.3.1.30), encoded by BCAH187_A0119 or MetaCyc_GHXM_114_MONOMER.
- O-succinyl-L-homoserinate(1-) + hydrogen sulfide <-> homocysteine zwitterion + succinate(2-) in the intracellular. O4-succinyl-L-homoserine:hydrogen sulfide S-(3-amino-3-carboxypropyl)transferase (EC 2.5.1.-, 2.5.1.48, 4.2.99.9), encoded by BCAH187_A4389.
- 8 H(+) + 3 reduced ferredoxin + HSO(3)(-) <-> 3 oxidized ferredoxin + 3 H2O + hydrogen sulfide in the intracellular. Hydrogen-sulfide:ferredoxin oxidoreductase (EC 1.8.7.1), encoded by MetaCyc_GHXM_1545_MONOMER.
- 3 H2O + 3 NADP(+) + hydrogen sulfide <-> 3 H(+) + 3 NADPH + HSO(3)(-) in the intracellular. hydrogen-sulfide:NADP+ oxidoreductase (EC 1.8.1.2, 1.8.2.2), encoded by MetaCyc_GHXM_1545_MONOMER.
- H(+) + thioredoxin disulfide + adenosine 3',5'-bisphosphate + HSO(3)(-) <-> thioredoxin + 3'-phosphoadenosine-5'-phosphosulfate in the intracellular. adenosine 3',5'-bisphosphate,sulfite:oxidized-thioredoxin oxidoreductase (3'-phosphoadenosine-5'-phosphosulfate -forming) (EC 1.8.4.8), encoded by BCAH187_A1582 or MetaCyc_GHXM_5611_MONOMER or MetaCyc_GHXM_1542_MONOMER.
- H(+) + 3'-phosphoadenosine-5'-phosphosulfate + ADP <-> adenosine 5'-phosphosulfate + ATP in the intracellular. ATP:adenylylsulfate 3'-phosphotransferase (EC 2.7.1.25), encoded by BCAH187_A1584 or MetaCyc_GHXM_1544_MONOMER.
- H(+) + ATP + sulfate <-> diphosphate(3-) + adenosine 5'-phosphosulfate in the intracellular. ATP:sulfate adenylyltransferase (EC 2.7.7.4), encoded by BCAH187_A1583 or MetaCyc_GHXM_1543_MONOMER.
- H2O + 3'-phosphoadenosine-5'-phosphosulfate <-> adenosine 5'-phosphosulfate + phosphate in the intracellular. 3'-Phospho-5'-adenylyl sulfate 3'-phosphohydrolase (EC 3.1.3.7), encoded by BCAH187_A1584.
- H(+) + sulfate + ADP <-> adenosine 5'-phosphosulfate + phosphate in the intracellular. ADP:sulfate adenylyltransferase (EC 2.7.7.5), encoded by BCAH187_A1583.
- H2O + adenosine 5'-phosphosulfate <-> 2 H(+) + AMP + sulfate in the intracellular. Adenylylsulfate sulfohydrolase (EC 3.6.2.1), encoded by BCAH187_A1583.
- 2 H(+) + H2O + aldehyde + flavin mononucleotide + HSO(3)(-) <-> FMNH2 + dioxygen + an alkanesulfonate in the intracellular. alkanesulfonate, reduced-FMN:oxygen oxidoreductase (EC 1.14.14.5), encoded by MetaCyc_GHXM_2913_MONOMER.
- CoA + O-succinyl-L-homoserinate(1-) <-> L-homoserine zwitterion + succinyl-CoA(5-) in the intracellular. Succinyl-CoA:L-homoserine O-succinyltransferase (EC 2.3.1.46), encoded by BCAH187_A5584.